Fatty acid metabolism - Leuconostoc carnosum
KEGG pathway lcn01212
Organism: Leuconostoc carnosum (Prokaryotes > Bacteria > Bacilli > Leuconostoc)
Derived from the reference map by orthology, which does not show that the pathway is active here.
Class: Pathway map

[Fatty acid biosynthesis, elongation (module M00083, complete in this genome)]
(1) Acetyl-[acyl-carrier protein] + Malonyl-[acyl-carrier protein] => Acetoacetyl-[acp]. Acetyl-[acyl-carrier protein] + Malonyl-[acyl-carrier protein] <=> Acetoacetyl-[acp] + CO2 + Acyl-carrier protein (R04355, EC 2.3.1.179). Catalysed by 3-oxoacyl-[acyl-carrier-protein] synthase II: C270_06460.
(2) Acetoacetyl-[acp] => (3R)-3-Hydroxybutanoyl-[acyl-carrier protein]. (3R)-3-Hydroxybutanoyl-[acyl-carrier protein] + NADP+ <=> Acetoacetyl-[acp] + NADPH + H+ (R04533, EC 1.1.1.100). Catalysed by 3-oxoacyl-[acyl-carrier protein] reductase: C270_00510, fabG (C270_03785), C270_04250, C270_06465.
(3) (3R)-3-Hydroxybutanoyl-[acyl-carrier protein] => But-2-enoyl-[acyl-carrier protein]. (3R)-3-Hydroxybutanoyl-[acyl-carrier protein] <=> But-2-enoyl-[acyl-carrier protein] + H2O (R04428, EC 4.2.1.59). Catalysed by 3-hydroxyacyl-[acyl-carrier-protein] dehydratase: C270_06450, C270_06495.
(4) But-2-enoyl-[acyl-carrier protein] => Butyryl-[acp]. Butyryl-[acp] + NAD+ <=> But-2-enoyl-[acyl-carrier protein] + NADH + H+ (R04429, EC 1.3.1.9). Catalysed by enoyl-[acyl-carrier protein] reductase II: C270_06475.
(5) Butyryl-[acp] + Malonyl-[acyl-carrier protein] => 3-Oxohexanoyl-[acp]. Butyryl-[acp] + Malonyl-[acyl-carrier protein] <=> 3-Oxohexanoyl-[acp] + CO2 + Acyl-carrier protein (R04952, EC 2.3.1.179). Catalysed by 3-oxoacyl-[acyl-carrier-protein] synthase II: C270_06460.
(6) 3-Oxohexanoyl-[acp] => (3R)-3-Hydroxyhexanoyl-[acyl-carrier protein]. (3R)-3-Hydroxyhexanoyl-[acyl-carrier protein] + NADP+ <=> 3-Oxohexanoyl-[acp] + NADPH + H+ (R04953, EC 1.1.1.100). Catalysed by 3-oxoacyl-[acyl-carrier protein] reductase: C270_00510, fabG, C270_04250, C270_06465.
(7) (3R)-3-Hydroxyhexanoyl-[acyl-carrier protein] => trans-Hex-2-enoyl-[acp]. (3R)-3-Hydroxyhexanoyl-[acyl-carrier protein] <=> trans-Hex-2-enoyl-[acp] + H2O (R04954, EC 4.2.1.59). Catalysed by 3-hydroxyacyl-[acyl-carrier-protein] dehydratase: C270_06450, C270_06495.
(8) trans-Hex-2-enoyl-[acp] => Hexanoyl-[acp]. Hexanoyl-[acp] + NAD+ <=> trans-Hex-2-enoyl-[acp] + NADH + H+ (R04955, EC 1.3.1.9). Catalysed by enoyl-[acyl-carrier protein] reductase II: C270_06475.
(9) Hexanoyl-[acp] + Malonyl-[acyl-carrier protein] => 3-Oxooctanoyl-[acp]. Hexanoyl-[acp] + Malonyl-[acyl-carrier protein] <=> 3-Oxooctanoyl-[acp] + CO2 + Acyl-carrier protein (R04957, EC 2.3.1.179). Catalysed by 3-oxoacyl-[acyl-carrier-protein] synthase II: C270_06460.
(10) 3-Oxooctanoyl-[acp] => (3R)-3-Hydroxyoctanoyl-[acyl-carrier protein]. (3R)-3-Hydroxyoctanoyl-[acyl-carrier protein] + NADP+ <=> 3-Oxooctanoyl-[acp] + NADPH + H+ (R04536, EC 1.1.1.100). Catalysed by 3-oxoacyl-[acyl-carrier protein] reductase: C270_00510, fabG, C270_04250, C270_06465.
(11) (3R)-3-Hydroxyoctanoyl-[acyl-carrier protein] => trans-Oct-2-enoyl-[acp]. (3R)-3-Hydroxyoctanoyl-[acyl-carrier protein] <=> trans-Oct-2-enoyl-[acp] + H2O (R04537, EC 4.2.1.59). Catalysed by 3-hydroxyacyl-[acyl-carrier-protein] dehydratase: C270_06450, C270_06495.
(12) trans-Oct-2-enoyl-[acp] => Octanoyl-[acp]. Octanoyl-[acp] + NAD+ <=> trans-Oct-2-enoyl-[acp] + NADH + H+ (R04958, EC 1.3.1.9). Catalysed by enoyl-[acyl-carrier protein] reductase II: C270_06475.
(13) Octanoyl-[acp] + Malonyl-[acyl-carrier protein] => 3-Oxodecanoyl-[acp]. Octanoyl-[acp] + Malonyl-[acyl-carrier protein] <=> 3-Oxodecanoyl-[acp] + CO2 + Acyl-carrier protein (R04960, EC 2.3.1.179). Catalysed by 3-oxoacyl-[acyl-carrier-protein] synthase II: C270_06460.
(14) 3-Oxodecanoyl-[acp] => (3R)-3-Hydroxydecanoyl-[acyl-carrier protein]. (3R)-3-Hydroxydecanoyl-[acyl-carrier protein] + NADP+ <=> 3-Oxodecanoyl-[acp] + NADPH (R04534, EC 1.1.1.100). Catalysed by 3-oxoacyl-[acyl-carrier protein] reductase: C270_00510, fabG, C270_04250, C270_06465.
(15) (3R)-3-Hydroxydecanoyl-[acyl-carrier protein] => trans-Dec-2-enoyl-[acp]. (3R)-3-Hydroxydecanoyl-[acyl-carrier protein] <=> trans-Dec-2-enoyl-[acp] + H2O (R04535, EC 4.2.1.59). Catalysed by 3-hydroxyacyl-[acyl-carrier-protein] dehydratase: C270_06450, C270_06495.
(16) trans-Dec-2-enoyl-[acp] => Decanoyl-[acp]. Decanoyl-[acp] + NAD+ <=> trans-Dec-2-enoyl-[acp] + NADH + H+ (R04961, EC 1.3.1.9). Catalysed by enoyl-[acyl-carrier protein] reductase II: C270_06475.
(17) Decanoyl-[acp] + Malonyl-[acyl-carrier protein] => 3-Oxododecanoyl-[acp]. Decanoyl-[acp] + Malonyl-[acyl-carrier protein] <=> 3-Oxododecanoyl-[acp] + CO2 + Acyl-carrier protein (R04963, EC 2.3.1.179). Catalysed by 3-oxoacyl-[acyl-carrier-protein] synthase II: C270_06460.
(18) 3-Oxododecanoyl-[acp] => (3R)-3-Hydroxydodecanoyl-[acyl-carrier protein]. (3R)-3-Hydroxydodecanoyl-[acyl-carrier protein] + NADP+ <=> 3-Oxododecanoyl-[acp] + NADPH + H+ (R04964, EC 1.1.1.100). Catalysed by 3-oxoacyl-[acyl-carrier protein] reductase: C270_00510, fabG, C270_04250, C270_06465.
(19) (3R)-3-Hydroxydodecanoyl-[acyl-carrier protein] => trans-Dodec-2-enoyl-[acp]. (3R)-3-Hydroxydodecanoyl-[acyl-carrier protein] <=> trans-Dodec-2-enoyl-[acp] + H2O (R04965, EC 4.2.1.59). Catalysed by 3-hydroxyacyl-[acyl-carrier-protein] dehydratase: C270_06450, C270_06495.
(20) trans-Dodec-2-enoyl-[acp] => Dodecanoyl-[acyl-carrier protein]. Dodecanoyl-[acyl-carrier protein] + NAD+ <=> trans-Dodec-2-enoyl-[acp] + NADH + H+ (R04724, EC 1.3.1.9). Catalysed by enoyl-[acyl-carrier protein] reductase II: C270_06475.
(21) Dodecanoyl-[acyl-carrier protein] + Malonyl-[acyl-carrier protein] => 3-Oxotetradecanoyl-[acp]. Dodecanoyl-[acyl-carrier protein] + Malonyl-[acyl-carrier protein] <=> 3-Oxotetradecanoyl-[acp] + CO2 + Acyl-carrier protein (R04726, EC 2.3.1.179). Catalysed by 3-oxoacyl-[acyl-carrier-protein] synthase II: C270_06460.
(22) 3-Oxotetradecanoyl-[acp] => (3R)-3-Hydroxytetradecanoyl-[acyl-carrier protein]. (3R)-3-Hydroxytetradecanoyl-[acyl-carrier protein] + NADP+ <=> 3-Oxotetradecanoyl-[acp] + NADPH + H+ (R04566, EC 1.1.1.100). Catalysed by 3-oxoacyl-[acyl-carrier protein] reductase: C270_00510, fabG, C270_04250, C270_06465.
(23) (3R)-3-Hydroxytetradecanoyl-[acyl-carrier protein] => trans-Tetradec-2-enoyl-[acp]. (3R)-3-Hydroxytetradecanoyl-[acyl-carrier protein] <=> trans-Tetradec-2-enoyl-[acp] + H2O (R04568, EC 4.2.1.59). Catalysed by 3-hydroxyacyl-[acyl-carrier-protein] dehydratase: C270_06450, C270_06495.
(24) trans-Tetradec-2-enoyl-[acp] => Tetradecanoyl-[acp]. Tetradecanoyl-[acp] + NAD+ <=> trans-Tetradec-2-enoyl-[acp] + NADH + H+ (R04966, EC 1.3.1.9). Catalysed by enoyl-[acyl-carrier protein] reductase II: C270_06475.
(25) Tetradecanoyl-[acp] + Malonyl-[acyl-carrier protein] => 3-Oxohexadecanoyl-[acp]. Tetradecanoyl-[acp] + Malonyl-[acyl-carrier protein] <=> 3-Oxohexadecanoyl-[acp] + CO2 + Acyl-carrier protein (R04968, EC 2.3.1.179). Catalysed by 3-oxoacyl-[acyl-carrier-protein] synthase II: C270_06460.
(26) 3-Oxohexadecanoyl-[acp] => (3R)-3-Hydroxypalmitoyl-[acyl-carrier protein]. (3R)-3-Hydroxypalmitoyl-[acyl-carrier protein] + NADP+ <=> 3-Oxohexadecanoyl-[acp] + NADPH + H+ (R04543, EC 1.1.1.100). Catalysed by 3-oxoacyl-[acyl-carrier protein] reductase: C270_00510, fabG, C270_04250, C270_06465.
(27) (3R)-3-Hydroxypalmitoyl-[acyl-carrier protein] => trans-Hexadec-2-enoyl-[acp]. (3R)-3-Hydroxypalmitoyl-[acyl-carrier protein] <=> trans-Hexadec-2-enoyl-[acp] + H2O (R04544, EC 4.2.1.59). Catalysed by 3-hydroxyacyl-[acyl-carrier-protein] dehydratase: C270_06450, C270_06495.
(28) trans-Hexadec-2-enoyl-[acp] => Hexadecanoyl-[acp]. Hexadecanoyl-[acp] + NAD+ <=> trans-Hexadec-2-enoyl-[acp] + NADH + H+ (R04969, EC 1.3.1.9). Catalysed by enoyl-[acyl-carrier protein] reductase II: C270_06475.

[Fatty acid biosynthesis, initiation (module M00082, complete in this genome)]
(1) Acetyl-CoA => Malonyl-CoA. ATP + Acetyl-CoA + HCO3- <=> ADP + Orthophosphate + Malonyl-CoA (R00742, EC 6.4.1.2). Catalysed by acetyl-CoA carboxylase, biotin carboxylase subunit: C270_06445; acetyl-CoA carboxylase carboxyl transferase subunit alpha: C270_06435; acetyl-CoA carboxylase carboxyl transferase subunit beta: C270_06440; acetyl-CoA carboxylase biotin carboxyl carrier protein: C270_06455.
(2) Malonyl-CoA => Malonyl-[acyl-carrier protein]. Malonyl-CoA + Acyl-carrier protein <=> CoA + Malonyl-[acyl-carrier protein] (R01626, EC 2.3.1.39). Catalysed by [acyl-carrier-protein] S-malonyltransferase: C270_06470.
(3) From the substrate of step 1: Acetyl-CoA => Acetyl-[acyl-carrier protein]. Reaction R01624. No gene is listed for this step.
(4) Acetyl-[acyl-carrier protein] + Malonyl-[acyl-carrier protein] => Acetoacetyl-[acp]. Reaction R04355 (C270_06460), as in step 1 of module M00083.
* Alternative to steps 3-4: Acetyl-CoA + Malonyl-[acyl-carrier protein] => Acetoacetyl-[acp]. Acetyl-CoA + Malonyl-[acyl-carrier protein] <=> Acetoacetyl-[acp] + CoA + CO2 (R10707, EC 2.3.1.180). Catalysed by 3-oxoacyl-[acyl-carrier-protein] synthase III: C270_06485, C270_06870.

[Further reactions]
* Hexadecanoyl-[acp] => 3-Oxostearoyl-[acp]. Hexadecanoyl-[acp] + Malonyl-[acyl-carrier protein] <=> 3-Oxostearoyl-[acp] + Acyl-carrier protein + CO2 (R07762, EC 2.3.1.179). Catalysed by 3-oxoacyl-[acyl-carrier-protein] synthase II: C270_06460.
* 3-Oxostearoyl-[acp] => (3R)-3-Hydroxyoctadecanoyl-[acyl-carrier protein]. 3-Oxostearoyl-[acp] + NADPH + H+ <=> (3R)-3-Hydroxyoctadecanoyl-[acyl-carrier protein] + NADP+ (R07763, EC 1.1.1.100). Catalysed by 3-oxoacyl-[acyl-carrier protein] reductase: C270_00510, fabG, C270_04250, C270_06465.
* (3R)-3-Hydroxyoctadecanoyl-[acyl-carrier protein] => (2E)-Octadecenoyl-[acp]. (3R)-3-Hydroxyoctadecanoyl-[acyl-carrier protein] <=> (2E)-Octadecenoyl-[acp] + H2O (R07764, EC 2.3.1.-, 4.2.1.-). Catalysed by 3-hydroxyacyl-[acyl-carrier-protein] dehydratase: C270_06450, C270_06495.
* (2E)-Octadecenoyl-[acp] => Octadecanoyl-[acyl-carrier protein]. (2E)-Octadecenoyl-[acp] + NADH + H+ <=> Octadecanoyl-[acyl-carrier protein] + NAD+ (R07765, EC 1.3.1.9). Catalysed by enoyl-[acyl-carrier protein] reductase II: C270_06475.

[Modules complete in this genome]
* Fatty acid biosynthesis, initiation (M00082)
* Fatty acid biosynthesis, elongation (M00083)
